De Novo Triacylglycerol Biosynthesis TG(20:0/14:0/a-15:0) (SMP0109120, PW110163)

Organism: Bos taurus
Category: Metabolic

Description:
A triglyceride (TG, triacylglycerol, TAG, or triacylglyceride) is an ester derived from glycerol and three fatty acids. Triglycerides are the main constituents of body fat in humans and other animals, as well as vegetable fat. They are also present in the blood to enable the bidirectional transference of adipose fat and blood glucose from the liver, and are a major component of human skin oils (Wikipedia). De novo biosynthesis of triglycerides is also known as the phosphatidic acid pathway, and it is mainly associated with the liver and adipose tissue. All membrane-localized enzymes are coloured dark green in the image. First, dihydroxyacetone phosphate (or glycerone phosphate) from glycolysis is used by the cytosolic enzyme glycerol-3-phosphate dehydrogenase [NAD(+)] to synthesize sn-glycerol 3-phosphate. Second, the mitochondrial outer membrane enzyme glycerol-3-phosphate acyltransferase esterifies an acyl-group to the sn-1 position of sn-glycerol 3-phosphate to form 1-acyl-sn-glycerol 3-phosphate (lysophosphatidic acid or LPA). The next three steps are localized to the endoplasmic reticulum membrane. The enzyme 1-acyl-sn-glycerol-3-phosphate acyltransferase converts LPA into phosphatidic acid (1,2-diacyl-sn-glycerol 3-phosphate) by esterifying an acyl-group to the sn-2 position of the glycerol backbone. Next, magnesium-dependent phosphatidate phosphatase catalyzes the conversion of phosphatidic acid into diacylglycerol. Last, the enzyme diacylglycerol O-acyltransferase synthesizes triacylglycerol from diacylglycerol and a fatty acyl-CoA.

Proteins:
Glycerol-3-phosphate dehydrogenase [NAD(+)], cytoplasmic (GPD1, Q5EA88); Dihydroxyacetone phosphate acyltransferase (GNPAT, A4IF87); Lipin 1 (LPIN1, E1BPE8); Diacylglycerol O-acyltransferase 1 (DGAT1, Q8MK44); 1-acyl-sn-glycerol-3-phosphate acyltransferase alpha (AGPAT1, Q95JH2)

Metabolites:
Anteisopentadecanoyl-CoA; Coenzyme A; DG(20:0/14:0/0:0); Dihydroxyacetone phosphate; Eicosanoyl-CoA; Glycerol 3-phosphate; Hydrogen Ion; LPA(20:0/0:0); NAD; NADH; PA(20:0/14:0); Phosphate; TG(20:0/14:0/a-15:0); Tetradecanoyl-CoA; Water

Reactions and transport:
1. NADH + Dihydroxyacetone phosphate + Hydrogen Ion => NAD + Glycerol 3-phosphate; catalysed by Glycerol-3-phosphate dehydrogenase [NAD(+)], cytoplasmic (GPD1)
2. Eicosanoyl-CoA + Glycerol 3-phosphate => Coenzyme A + LPA(20:0/0:0); catalysed by Dihydroxyacetone phosphate acyltransferase (GNPAT)
3. Transport: LPA(20:0/0:0) [Mitochondrial Outer Membrane] => LPA(20:0/0:0) [Endoplasmic Reticulum Membrane]
4. LPA(20:0/0:0) + Tetradecanoyl-CoA => Coenzyme A + PA(20:0/14:0); catalysed by 1-acyl-sn-glycerol-3-phosphate acyltransferase alpha (AGPAT1)
5. Water + PA(20:0/14:0) => DG(20:0/14:0/0:0) + Phosphate; catalysed by Lipin 1 (LPIN1)
6. Anteisopentadecanoyl-CoA + DG(20:0/14:0/0:0) => Coenzyme A + TG(20:0/14:0/a-15:0); catalysed by Diacylglycerol O-acyltransferase 1 (DGAT1)

Linked pathways:
Glycolysis via Dihydroxyacetone phosphate